Pyrimidine metabolism in Gardnerella vaginalis ATCC 14019
Subsystem of 525284.18 (emmamglass/bacterialvaginosis_interactions), a genome-scale metabolic model of Gardnerella vaginalis ATCC 14019. It holds 33 reactions and 34 genes.
The model file names no subsystems; reactions are grouped by the subsystem or pathway that their identifiers have in BiGG, VMH, KEGG or MetaCyc, so a group may be only a fragment of its pathway.
Identifiers like bih:BIP78_1623 are KEGG genes, often of other species, which seem to stand in for this genome's matching genes.

1. 5'-Nucleotidase (Dcmp), EC 3.1.3.-, 3.1.3.5
   dCMP + H2O => Deoxycytidine + Phosphate  (cytosol)
   Genes: bih:BIP78_1623

2. Cytidine-5'-Monophosphate Phosphohydrolase, EC 3.1.3.5, 3.1.3.91
   CMP + H2O => Cytidine + Phosphate  (cytosol)
   Genes: bih:BIP78_1623

3. OPRT, EC 2.4.2.10
   Orotidylic acid + PPi + H+ <=> Orotate + PRPP  (cytosol)
   Genes: gvg:HMPREF0421_20753 or bla:BLA_0674

4. UMP diphosphorylase, EC 2.4.2.9
   Uracil + PRPP => PPi + UMP + H+  (cytosol)
   Genes: gvg:HMPREF0421_20089

5. Rxnqt-4150, EC 3.1.3.5
   H2O + UMP => Uridine + Phosphate  (cytosol)
   Genes: bih:BIP78_1623

6. Uridine:Phosphate Alpha-D-Ribosyltransferase, EC 2.4.2.2, 2.4.2.3
   Phosphate + Uridine <=> Uracil + Ribose 1-phosphate  (cytosol)
   Genes: psyt:DSAG12_03462

7. deoxyuridine:orthophosphate 2-deoxy-D-ribosyltransferase, EC 2.4.2.1, 2.4.2.23, 2.4.2.3
   Phosphate + Deoxyuridine <=> Uracil + deoxyribose-1-phosphate  (cytosol)
   Genes: psyt:DSAG12_03462

8. Ump Kinase, EC 2.7.4.14, 2.7.4.22, 2.7.4.4
   ATP + H+ + UMP <=> ADP + UDP  (cytosol)
   Genes: ske:Sked_19860 or gvg:HMPREF0421_20809

9. (S)-Dihydroorotate:Nad+ Oxidoreductase, EC 1.3.1.14, 1.3.3.2
   NAD + S-Dihydroorotate <=> NADH + H+ + Orotate  (cytosol)
   Genes: gvg:HMPREF0421_20752

10. (S)-dihydroorotate:quinone oxidoreductase, EC 1.3.5.2
   Chinone + S-Dihydroorotate <=> Quinol + Orotate  (cytosol)
   Genes: gvg:HMPREF0421_20395

11. CARBPSYN-RXN, EC 6.3.5.5
   H2O + 2 ATP + L-Glutamine + H2CO3 => Carbamoylphosphate + 2 ADP + Phosphate + L-Glutamate + 2 H+  (cytosol)
   Genes: gvg:HMPREF0421_20758 or haxi:HAALTHF_04080n or gvg:HMPREF0421_20757

12. ASPCARBTRANS-RXN, EC 2.1.3.2
   L-Aspartate + Carbamoylphosphate => Phosphate + H+ + N-Carbamoyl-L-aspartate  (cytosol)
   Genes: gvg:HMPREF0421_20748

13. Dihydroorotase, EC 3.5.2.3
   N-Carbamoyl-L-aspartate + H+ <=> S-Dihydroorotate + H2O  (cytosol)
   Genes: gvg:HMPREF0421_20749

14. Cytidine-5'-Monophosphate Phosphoribohydrolase, EC 3.2.2.10
   H2O + CMP <=> Cytosine + alpha-D-Ribose 5-phosphate  (cytosol)
   Genes: prag:EKN56_03970

15. ODCase, EC 4.1.1.23
   H+ + Orotidylic acid => CO2 + UMP  (cytosol)
   Genes: gvg:HMPREF0421_20759 or gvg:HMPREF0421_20750

16. Cytidylate Kinase, EC 2.7.4.14, 2.7.4.25
   ATP + CMP + H+ <=> ADP + CDP  (cytosol)
   Genes: ske:Sked_19860

17. 2'-Deoxycytidine diphosphate:oxidized-thioredoxin 2'-oxidoreductase, EC 1.17.4.1
   CDP + trdrd <=> dCDP + H2O + trdox  (cytosol)
   Genes: mev:Metev_0772 or gvg:HMPREF0421_21332 or gvg:HMPREF0421_21333

18. Cytidylate Kinase, EC 2.7.4.14, 2.7.4.25
   ATP + H+ + dCMP <=> ADP + dCDP  (cytosol)
   Genes: ske:Sked_19860

19. 2'-Deoxyuridine 5'-diphosphate:oxidized-thioredoxin, EC 1.17.4.1
   UDP + trdrd <=> dUDP + H2O + trdox  (cytosol)
   Genes: mev:Metev_0772 or gvg:HMPREF0421_21332 or gvg:HMPREF0421_21333

20. ATP:dUMP phosphotransferase, EC 2.7.4.4, 2.7.4.9
   ATP + H+ + dUMP <=> ADP + dUDP  (cytosol)
   Genes: gvg:HMPREF0421_20269

21. Atp:Dudp Phosphotransferase, EC 2.7.4.6
   ATP + dUDP <=> ADP + dUTP  (cytosol)

22. Dutp Pyrophosphatase, EC 3.6.1.19, 3.6.1.23
   dUTP + H2O => PPi + 2 H+ + dUMP  (cytosol)
   Genes: htq:FRZ44_51300 or cst:CLOST_0588 or gvg:HMPREF0421_20398 or gvg:HMPREF0421_20624

23. 5'-Nucleotidase (Dump), EC 3.1.3.5
   dUMP + H2O => Deoxyuridine + Phosphate  (cytosol)
   Genes: bih:BIP78_1623

24. 5,10-Methylenetetrahydrofolate:dUMP C-methyltransferase, EC 2.1.1.45
   5-10-Methylenetetrahydrofolate + dUMP => dTMP + Dihydrofolate  (cytosol)
   Genes: gvg:HMPREF0421_20547

25. 5'-nucleotidase (dTMP), EC 3.1.3.35, 3.1.3.5
   dTMP + H2O => Thymidine + Phosphate  (cytosol)
   Genes: bih:BIP78_1623

26. Thymidylate Kinase, EC 2.7.4.12, 2.7.4.13, 2.7.4.9
   ATP + H+ + dTMP <=> dTDP + ADP  (cytosol)
   Genes: gvg:HMPREF0421_20269

27. Dctp Deaminase, EC 3.5.4.13
   dCTP + H2O + H+ <=> NH3 + dUTP  (cytosol)
   Genes: gvg:HMPREF0421_20194

28. Thioredoxin Reductase (Nadph), EC 1.6.4.5, 1.8.1.9
   NADPH + H+ + trdox <=> NADP + trdrd  (cytosol)
   Genes: cmr:Cycma_1744 or gvg:HMPREF0421_20118 or tvo:TVG1183005 or tsm:ASU32_13775

29. P1,P4-Bis(5'-Uridyl)-Tetraphosphate Uridylohydrolase, EC 3.6.1.17
   UppppU + H2O => UTP + H+ + UMP  (cytosol)
   Genes: pas:Pars_2202

30. CTP synthase, EC 6.3.4.2
   UTP + H2O + ATP + L-Glutamine => ADP + Phosphate + L-Glutamate + CTP + 2 H+  (cytosol)
   Genes: gvg:HMPREF0421_21084

31. CTP aminohydrolase, EC 3.5.4.13
   H2O + CTP + H+ <=> NH3 + UTP  (cytosol)
   Genes: gvg:HMPREF0421_20194

32. Utp:Ammonia Ligase (Adp-Forming), EC 6.3.4.2
   ATP + NH3 + UTP => ADP + Phosphate + CTP + 2 H+  (cytosol)
   Genes: gvg:HMPREF0421_21084

33. ATP:pseudouridine 5'-phosphotransferase, EC 2.7.1.83
   Pseudouridine + ATP <=> Pseudouridine 5'-phosphate + ADP + H+  (cytosol)
   Genes: gvg:HMPREF0421_21148

Genes: gvg:HMPREF0421_20089, bih:BIP78_1623, mev:Metev_0772, gvg:HMPREF0421_21332, gvg:HMPREF0421_21333, psyt:DSAG12_03462, gvg:HMPREF0421_20753, bla:BLA_0674, gvg:HMPREF0421_20749, gvg:HMPREF0421_20752, gvg:HMPREF0421_21084, gvg:HMPREF0421_20758, haxi:HAALTHF_04080n, gvg:HMPREF0421_20757, htq:FRZ44_51300, cst:CLOST_0588, gvg:HMPREF0421_20398, gvg:HMPREF0421_20624, gvg:HMPREF0421_20269, prag:EKN56_03970, gvg:HMPREF0421_20759, gvg:HMPREF0421_20750, ske:Sked_19860, gvg:HMPREF0421_20809, cmr:Cycma_1744, gvg:HMPREF0421_20118, tvo:TVG1183005, tsm:ASU32_13775, gvg:HMPREF0421_20194, gvg:HMPREF0421_20395, gvg:HMPREF0421_20748, gvg:HMPREF0421_20547, pas:Pars_2202, gvg:HMPREF0421_21148